One subsystem of . (ModelSEED/MicrobiomeNotebooks), a genome-scale metabolic model of Dorea longicatena DSM 13814: 7 reactions and 5 genes.
The model file names no subsystems; reactions are grouped by the subsystem or pathway that their identifiers have in BiGG, VMH, KEGG or MetaCyc, so a group may be only a fragment of its pathway.

1. UDP-N-acetylmuramoyl-L-alanyl-D-glutamyl-L-lysine:alanyl-D-alanine, EC 6.3.2.10
   ATP + Ala-Ala + UDP-N-acetylmuramoyl-L-alanyl-gamma-D-glutamyl-L-lysine => ADP + Phosphate + H+ + UDPMurAc(oyl-L-Ala-D-gamma-Glu-L-Lys-D-Ala-D-Ala)  (cytosol)
   Genes: KJIPPC_01225

2. UDPMurAc(oyl-L-Ala-D-gamma-Glu-L-Lys-D-Ala-D-Ala):undecaprenyl-phosphate phospho-N-acetylmuramoyl-pentapeptide-transferase, EC 2.7.8.13
   Undecaprenylphosphate + UDPMurAc(oyl-L-Ala-D-gamma-Glu-L-Lys-D-Ala-D-Ala) <=> UMP + MurAc(oyl-L-Ala-D-gamma-Glu-L-Lys-D-Ala-D-Ala)-diphospho- undecaprenol  (cytosol)
   Genes: KJIPPC_05060

3. UDP-N-acetylmuramoyl-L-alanyl-gamma-D-glutamyl-meso-2,6-diaminopimeloyl-D-alanyl-D-alanine:undecaprenyl-phosphate phospho-N-acetylmuramoyl-pentapeptide-transferase, EC 2.7.8.13
   Undecaprenylphosphate + UDP-N-acetylmuramoyl-L-alanyl-D-glutamyl-6-carboxy-L-lysyl-D-alanyl- D-alanine <=> UMP + Undecaprenyl-diphospho-N-acetylmuramoyl-L-alanyl-D-glutamyl-meso-2-6-diaminopimeloyl-D-alanyl-D-alanine  (cytosol)
   Genes: KJIPPC_05060

4. UDP-N-acetyl-D-glucosamine:undecaprenyl-diphospho-N-acetylmuramoyl-L-alanyl-gamma-D-glutamyl-meso-2,6-diaminopimeloyl-D-alanyl-D-alanine 4-beta-N-acetylglucosaminlytransferase, EC 2.4.1.227
   UDP-N-acetylglucosamine + Undecaprenyl-diphospho-N-acetylmuramoyl-L-alanyl-D-glutamyl-meso-2-6-diaminopimeloyl-D-alanyl-D-alanine <=> UDP + Undecaprenyl-diphospho-N-acetylmuramoyl--N-acetylglucosamine-L-ala-D-glu-meso-2-6-diaminopimeloyl-D-ala-D-ala  (cytosol)
   Genes: KJIPPC_13340

5. UDP-N-acetyl-D-glucosamine:N-acetyl-alpha-D-muramyl(oyl-L-Ala-gamma-D-Glu-L-Lys-D-Ala-D-Ala)-diphosphoundecaprenol 4-beta-N-acetylglucosaminlytransferase, EC 2.4.1.227
   UDP-N-acetylglucosamine + MurAc(oyl-L-Ala-D-gamma-Glu-L-Lys-D-Ala-D-Ala)-diphospho- undecaprenol <=> UDP + Undecaprenyl-diphospho-N-acetylmuramoyl-(N-acetylglucosamine)-L-alanyl-gamma-D-glutamyl-L-lysyl-D-alanyl-D-alanine  (cytosol)
   Genes: KJIPPC_13340

6. Undecaprenyl-diphospho-N-acetylmuramoyl-(N-acetylglucosamine)-L-alanyl-gamma-D-glutamyl-L-lysyl-D-alanyl-D-alanine:ammonia ligase (ADP-forming), EC 6.3.5.-
   ATP + NH3 + Undecaprenyl-diphospho-N-acetylmuramoyl-(N-acetylglucosamine)-L-alanyl-gamma-D-glutamyl-L-lysyl-D-alanyl-D-alanine => ADP + Phosphate + H+ + Undecaprenyl-diphospho-N-acetylmuramoyl-(N-acetylglucosamine)-L-alanyl-D-isoglutaminyl-L-lysyl-D-alanyl-D-alanine  (cytosol)
   Genes: KJIPPC_10820

7. Undecaprenyl-diphosphate phosphohydrolase, EC 3.6.1.27
   H2O + Bactoprenyl diphosphate => Phosphate + 2 H+ + Undecaprenylphosphate  (cytosol)
   Genes: KJIPPC_02475

Genes: KJIPPC_13340, KJIPPC_05060, KJIPPC_10820, KJIPPC_01225, KJIPPC_02475

Subsystem: Peptidoglycan biosynthesis